Benzoxazinoid biosynthesis in Mycobacterium sp. (strain JDM601)
Subsystem of Path2Models BMID000000140594, a genome-scale metabolic model of Mycobacterium sp. (strain JDM601). It holds 1 reaction and 3 genes.
The model assigns no subsystems; reactions are grouped by the KEGG pathway of their KEGG reaction, so a group may be only a fragment of its pathway. Arrows are two-way because the pipeline did not curate directions.

reaction | equation | compartment | EC | gene rule | PMID
MNXR5141_i: (1S,2R)-1-C-(indol-3-yl)glycerol 3-phosphate D-glyceraldehyde-3-phosphate-lyase | indole + D-glyceraldehyde 3-phosphate <-> (1S,2R)-1-C-(indol-3-yl)glycerol 3-phosphate(2-) | intracellular | 4.1.2.8, 4.2.1.20 | JDM601_2131 or MetaCyc_GHLX_2167_MONOMER or MetaCyc_GHLX_2168_MONOMER | -